A KEGG organism pathway
Organism: Acinetobacter baumannii TCDC-AB0715 (Prokaryotes > Bacteria > other Gammaproteobacteria > Acinetobacter)
Derived from the reference map by orthology, which does not show that the pathway is active here.

Interactions and regulation (reference wiring, genes placed by orthology):
- Key: -> activation, -| inhibition, => induced expression, =| repressed expression, --- binding, -+- dissociation, ..> indirect effect, -/- lost interaction, ... state change.
- ABTW07_2270 [fruB] -> ABTW07_2272 [fruA] (phosphorylation)
- ABTW07_2271 [fruK] is linked to beta-D-Fructose 1,6-bisphosphate (relation type not given)
- ptsP -> ptsO (phosphorylation)

Genes:
- ABTW07_2270: phosphoenolpyruvate-protein kinase [K23993; EC 2.7.3.9, 2.7.1.202]
- ABTW07_2272: phosphotransferase system, fructose-specific IIC component [K02770; EC 2.7.1.202]
- ABTW07_2271: fructose-1-phosphate kinase [K00882; EC 2.7.1.56]
- ptsP (ABTW07_0449): signal transduction protein [K08484; EC 2.7.3.9]
- ptsO (ABTW07_0621): phosphocarrier protein (HPr-like) NPr, nitrogen related, exchanges phosphate with enzyme I [K08485]

The pathway described above: Phosphotransferase system (PTS) - Acinetobacter baumannii TCDC-AB0715
KEGG pathway abd02060
Class: Environmental Information Processing > Membrane transport

The phosphoenolpyruvate (PEP)-dependent phosphotransferase system (PTS) is a major mechanism used by bacteria for uptake of carbohydrates, particularly hexoses, hexitols, and disaccharides, where the source of energy is from PEP. The PTS consists of two general components, enzyme I (EI) and histidine phosphocarrier protein (HPr), and of membrane-bound sugar specific permeases (enzymes II). Each enzyme II (EII) complex consists of one or two hydrophobic integral membrane domains (domains C and D) and two hydrophilic domains (domains A and B). EII complexes may exist as distinct proteins or as a single multidomain protein. The PTS catalyzes the uptake of carbohydrates and their conversion into their respective phosphoesters during transport. There are four successive phosphoryl transfers in the PTS. Initial autophosphorylation of EI, using PEP as a substrate, is followed by transfer of the phosphoryl group from EI to HPr. EIIA catalyzes the self-phosphoryl transfer from HPr after which the phosphoryl group is transferred to histidine or cysteine residues of EIIB. The sugar is transported through the membrane-bound EIIC and is phosphorylated by the appropriate sugar-specific EIIB.
